One subsystem of KBase model GCF_000828635.1, a genome-scale metabolic model of Sulfuritalea hydrogenivorans sk43H: 13 reactions and 37 genes.
The model file names no subsystems; reactions are grouped by the subsystem or pathway that their identifiers have in BiGG, VMH, KEGG or MetaCyc, so a group may be only a fragment of its pathway.

1. Propanoyl-CoA:carbon-dioxide ligase (ADP-forming), EC 6.4.1.3
   ATP + Propionyl-CoA + H2CO3 => ADP + Phosphate + H+ + D-methylmalonyl-CoA  (cytosol)
   Genes: SUTH_RS17150 or SUTH_RS17155

2. Methylmalonyl-CoA epimerase, EC 5.1.99.1
   L-methylmalonyl-CoA <=> D-methylmalonyl-CoA  (cytosol)
   Genes: SUTH_RS17055

3. (2S,3S)-3-hydroxy-2-methylbutanoyl-CoA:NAD+ oxidoreductase, EC 1.1.1.178, 1.1.1.35
   NAD + 2-methyl-3-hydroxy-butyryl-CoA <=> NADH + H+ + 2-Methylacetoacetyl-CoA  (cytosol)
   Genes: SUTH_RS02640 and SUTH_RS00350 and SUTH_RS13195 and SUTH_RS07375 and SUTH_RS00440 and SUTH_RS05635

4. acetyl-CoA:propanoyl-CoA 2-C-acetyltransferase, EC 2.3.1.16, 2.3.1.9
   Acetyl-CoA + Propionyl-CoA <=> CoA + 2-Methylacetoacetyl-CoA  (cytosol)
   Genes: SUTH_RS02650 and SUTH_RS01990 and SUTH_RS05630 and SUTH_RS00340 and SUTH_RS05575 and SUTH_RS00435 and SUTH_RS07380

5. (S)-3-Hydroxy-3-methylglutaryl-CoA hydro-lyase (trans-3-methylglutaconyl-CoA-forming), EC 4.2.1.18
   HMG-CoA <=> H2O + 3-Methylglutaconyl-CoA  (cytosol)
   Genes: SUTH_RS02690

6. 3-Methylcrotonoyl-CoA:carbon-dioxide ligase (ADP-forming), EC 6.4.1.4
   ATP + H2CO3 + Dimethylacryloyl-CoA <=> ADP + Phosphate + H+ + 3-Methylglutaconyl-CoA  (cytosol)
   Genes: (SUTH_RS02695 and SUTH_RS14320) or (SUTH_RS14305 and SUTH_RS02685)

7. L-Isoleucine:2-oxoglutarate aminotransferase, EC 2.6.1.42
   2-Oxoglutarate + L-Isoleucine <=> L-Glutamate + 3MOP  (cytosol)
   Genes: SUTH_RS04050

8. L-Valine:2-oxoglutarate aminotransferase, EC 2.6.1.42, 2.6.1.6
   2-Oxoglutarate + L-Valine <=> L-Glutamate + 3-Methyl-2-oxobutanoate  (cytosol)
   Genes: SUTH_RS04050

9. L-Leucine:2-oxoglutarate aminotransferase, EC 2.6.1.42, 2.6.1.6, 2.6.1.67
   2-Oxoglutarate + L-Leucine <=> L-Glutamate + 4MOP  (cytosol)
   Genes: SUTH_RS04050

10. (S)-3-Hydroxyisobutyryl-CoA hydro-lyase, EC 4.2.1.17
   H2O + Methacrylyl-CoA <=> (S)-3-Hydroxyisobutyryl-CoA  (cytosol)
   Genes: SUTH_RS10290 and SUTH_RS02655 and SUTH_RS11865 and SUTH_RS08545 and SUTH_RS06125 and SUTH_RS00350 and SUTH_RS08215 and SUTH_RS07585 and SUTH_RS17705 and SUTH_RS13975 and SUTH_RS11590 and SUTH_RS07375 and SUTH_RS11560 and SUTH_RS00415 and SUTH_RS05635

11. (2S,3S)-3-Hydroxy-2-methylbutanoyl-CoA hydro-liase, EC 4.2.1.17
   2-methyl-3-hydroxy-butyryl-CoA <=> H2O + Tiglyl-CoA  (cytosol)
   Genes: (SUTH_RS10290 and SUTH_RS02655 and SUTH_RS11865 and SUTH_RS08545 and SUTH_RS06125 and SUTH_RS00350 and SUTH_RS08215 and SUTH_RS07585 and SUTH_RS17705 and SUTH_RS13975 and SUTH_RS11590 and SUTH_RS07375 and SUTH_RS11560 and SUTH_RS00415 and SUTH_RS05635) or SUTH_RS00440

12. 3-Methylbutanoyl-CoA:(acceptor) 2,3-oxidoreductase, EC 1.3.8.4, 1.3.99.10, 1.3.99.3
   FADH2 + Dimethylacryloyl-CoA => FAD + H+ + Isovaleryl-CoA  (cytosol)
   Genes: SUTH_RS02630

13. (R)-Methylmalonyl-CoA CoA-carbonylmutase, EC 5.4.99.2
   L-methylmalonyl-CoA <=> Succinyl-CoA  (cytosol)
   Genes: SUTH_RS17165 and SUTH_RS03085

Genes: SUTH_RS17150, SUTH_RS17155, SUTH_RS02640, SUTH_RS00350, SUTH_RS13195, SUTH_RS07375, SUTH_RS00440, SUTH_RS05635, SUTH_RS02690, SUTH_RS04050, SUTH_RS10290, SUTH_RS02655, SUTH_RS11865, SUTH_RS08545, SUTH_RS06125, SUTH_RS08215, SUTH_RS07585, SUTH_RS17705, SUTH_RS13975, SUTH_RS11590, SUTH_RS11560, SUTH_RS00415, SUTH_RS17055, SUTH_RS02630, SUTH_RS17165, SUTH_RS03085, SUTH_RS02695, SUTH_RS14320, SUTH_RS14305, SUTH_RS02685, SUTH_RS02650, SUTH_RS01990, SUTH_RS05630, SUTH_RS00340, SUTH_RS05575, SUTH_RS00435, SUTH_RS07380

Subsystem: Valine, leucine and isoleucine degradation